One subsystem of KBase model GCF_000875755.1, a genome-scale metabolic model of Mycoplasma yeatsii GM274B: 3 reactions.
The model file names no subsystems; reactions are grouped by the subsystem or pathway that their identifiers have in BiGG, VMH, KEGG or MetaCyc, so a group may be only a fragment of its pathway.

1. Undecaprenyl-diphosphate phosphohydrolase, EC 3.6.1.27
   H2O + Bactoprenyl diphosphate -> Phosphate + 2 H+ + Undecaprenylphosphate  (cytosol)

2. UDP-N-acetylmuramoyl-L-alanyl-gamma-D-glutamyl-meso-2,6-diaminopimeloyl-D-alanyl-D-alanine:undecaprenyl-phosphate phospho-N-acetylmuramoyl-pentapeptide-transferase, EC 2.7.8.13
   Undecaprenylphosphate + UDP-N-acetylmuramoyl-L-alanyl-D-glutamyl-6-carboxy-L-lysyl-D-alanyl- D-alanine -> UMP + Undecaprenyl-diphospho-N-acetylmuramoyl-L-alanyl-D-glutamyl-meso-2-6-diaminopimeloyl-D-alanyl-D-alanine  (cytosol)

3. UDP-N-acetyl-D-glucosamine:undecaprenyl-diphospho-N-acetylmuramoyl-L-alanyl-gamma-D-glutamyl-meso-2,6-diaminopimeloyl-D-alanyl-D-alanine 4-beta-N-acetylglucosaminlytransferase, EC 2.4.1.227
   UDP-N-acetylglucosamine + Undecaprenyl-diphospho-N-acetylmuramoyl-L-alanyl-D-glutamyl-meso-2-6-diaminopimeloyl-D-alanyl-D-alanine -> UDP + Undecaprenyl-diphospho-N-acetylmuramoyl--N-acetylglucosamine-L-ala-D-glu-meso-2-6-diaminopimeloyl-D-ala-D-ala  (cytosol)

Subsystem: Peptidoglycan biosynthesis